One subsystem of Nmeningitidis (ParkinsonLab/Architect), a genome-scale metabolic model of an organism or community that the file does not name: 9 reactions and 6 genes.

1. 5-amino-6-(5-phosphoribitylamino)uracil:NADP+ 1'-oxidoreductase, EC 1.1.1.193
   5-Amino-6-(5'-phospho-D-ribitylamino)uracil; 5-Amino-2,6-dioxy-4-(5'-phospho-D-ribitylamino)pyrimidine; 5-Amino-6-(5-phospho-D-ribitylamino)uracil + NADP+; NADP; Nicotinamide adenine dinucleotide phosphate; beta-Nicotinamide adenine dinucleotide phosphate; TPN; Triphosphopyridine nucleotide; beta-NADP+ <-> 5-Amino-6-(5'-phosphoribosylamino)uracil; 5-Amino-6-(ribosylamino)-2,4-(1H,3H)-pyrimidinedione 5'-phosphate; 5-Amino-6-(5-phosphoribosylamino)uracil + NADPH; TPNH; Reduced nicotinamide adenine dinucleotide phosphate + H+; Hydron  (cytosol)
   Genes: AAF42152_pep_chromosome_ASM880v1_Chromosome_1908860_1909969_1_gene_NMB1817_transcript_AAF42152_gene_biotype_protein_coding_transcript_biotype_protein_coding_gene_symbol_ribD_description_riboflavin_biosynthesis_protein_RibD

2. 2,5-Diamino-6-hydroxy-4-(5-phosphoribosylamino)-pyrimidine 2-aminohydrolase, EC 3.5.4.26
   2,5-Diamino-6-(5-phospho-D-ribosylamino)pyrimidin-4(3H)-one; 2,5-Diamino-6-(1-D-ribosylamino)pyrimidin-4(3H)-one 5'-phosphate + H2O; Water <-> 5-Amino-6-(5'-phosphoribosylamino)uracil; 5-Amino-6-(ribosylamino)-2,4-(1H,3H)-pyrimidinedione 5'-phosphate; 5-Amino-6-(5-phosphoribosylamino)uracil + Ammonia; NH3  (cytosol)
   Genes: AAF42152_pep_chromosome_ASM880v1_Chromosome_1908860_1909969_1_gene_NMB1817_transcript_AAF42152_gene_biotype_protein_coding_transcript_biotype_protein_coding_gene_symbol_ribD_description_riboflavin_biosynthesis_protein_RibD

3. D-ribulose 5-phosphate formate-lyase (L-3,4-dihydroxybutan-2-one 4-phosphate-forming), EC 4.1.99.12
   D-Ribulose 5-phosphate <-> L-3,4-Dihydroxybutan-2-one 4-phosphate; 1-Deoxy-L-glycero-tetrulose 4-phosphate; 2-Hydroxy-3-oxobutyl phosphate + Formate; Methanoic acid; Formic acid  (cytosol)
   Genes: AAF41635_pep_chromosome_ASM880v1_Chromosome_1263766_1264857_1_gene_NMB1256_transcript_AAF41635_gene_biotype_protein_coding_transcript_biotype_protein_coding_gene_symbol_ribA_B_description_GTP_cyclohydrolase_II_3_4_dihydroxy_2_butanone_4_phosphate_synthase

4. GTP 7,8-8,9-dihydrolase (diphosphate-forming), EC 3.5.4.25
   GTP; Guanosine 5'-triphosphate + 3 H2O; Water <-> Formate; Methanoic acid; Formic acid + 2,5-Diamino-6-(5-phospho-D-ribosylamino)pyrimidin-4(3H)-one; 2,5-Diamino-6-(1-D-ribosylamino)pyrimidin-4(3H)-one 5'-phosphate + Diphosphate; Diphosphoric acid; Pyrophosphate; Pyrophosphoric acid; PPi  (cytosol)
   Genes: AAF41634_pep_chromosome_ASM880v1_Chromosome_1261380_1261973_1_gene_NMB1254_transcript_AAF41634_gene_biotype_protein_coding_transcript_biotype_protein_coding_gene_symbol_ribA_description_GTP_cyclohydrolase_II

5. 5-amino-6-(D-ribitylamino)uracil butanedionetransferase, EC 2.5.1.78
   5-Amino-6-(1-D-ribitylamino)uracil; 5-Amino-6-(D-ribitylamino)uracil; 6-(1-D-Ribitylamino)-5-amino-2,4-dihydroxypyrimidine; 6-(1-D-Ribitylamino)-5-aminouracil; 4-(1-D-Ribitylamino)-5-amino-2,6-dihydroxypyrimidine + L-3,4-Dihydroxybutan-2-one 4-phosphate; 1-Deoxy-L-glycero-tetrulose 4-phosphate; 2-Hydroxy-3-oxobutyl phosphate <-> 6,7-Dimethyl-8-(D-ribityl)lumazine + 2 H2O; Water + Orthophosphate; Phosphate; Phosphoric acid; Orthophosphoric acid  (cytosol)
   Genes: AAF41102_pep_chromosome_ASM880v1_Chromosome_710309_710785__1_gene_NMB0684_transcript_AAF41102_gene_biotype_protein_coding_transcript_biotype_protein_coding_gene_symbol_ribH_description_6_7_dimethyl_8_ribityllumazine_synthase

6. 5-amino-6-(5-phospho-D-ribitylamino)uracil phosphohydrolase, EC 3.1.3.104
   5-Amino-6-(5'-phospho-D-ribitylamino)uracil; 5-Amino-2,6-dioxy-4-(5'-phospho-D-ribitylamino)pyrimidine; 5-Amino-6-(5-phospho-D-ribitylamino)uracil + H2O; Water <-> 5-Amino-6-(1-D-ribitylamino)uracil; 5-Amino-6-(D-ribitylamino)uracil; 6-(1-D-Ribitylamino)-5-amino-2,4-dihydroxypyrimidine; 6-(1-D-Ribitylamino)-5-aminouracil; 4-(1-D-Ribitylamino)-5-amino-2,6-dihydroxypyrimidine + Orthophosphate; Phosphate; Phosphoric acid; Orthophosphoric acid  (cytosol)

7. 6,7-Dimethyl-8-(1-D-ribityl)lumazine:6,7-dimethyl-8-(1-D-ribityl)lumazine 2,3-butanediyltransferase, EC 2.5.1.9
   2 6,7-Dimethyl-8-(D-ribityl)lumazine <-> Riboflavin; Lactoflavin; 7,8-Dimethyl-10-ribitylisoalloxazine; Vitamin B2 + 5-Amino-6-(1-D-ribitylamino)uracil; 5-Amino-6-(D-ribitylamino)uracil; 6-(1-D-Ribitylamino)-5-amino-2,4-dihydroxypyrimidine; 6-(1-D-Ribitylamino)-5-aminouracil; 4-(1-D-Ribitylamino)-5-amino-2,6-dihydroxypyrimidine  (cytosol)
   Genes: AAF41628_pep_chromosome_ASM880v1_Chromosome_1253340_1254044__1_gene_NMB1247_transcript_AAF41628_gene_biotype_protein_coding_transcript_biotype_protein_coding_gene_symbol_ribE_description_riboflavin_synthase__alpha_subunit

8. ATP:riboflavin 5'-phosphotransferase, EC 2.7.1.26
   ATP; Adenosine 5'-triphosphate + Riboflavin; Lactoflavin; 7,8-Dimethyl-10-ribitylisoalloxazine; Vitamin B2 -> ADP; Adenosine 5'-diphosphate + FMN; Riboflavin-5-phosphate; Flavin mononucleotide  (cytosol)
   Genes: AAF42169_pep_chromosome_ASM880v1_Chromosome_1933515_1934435__1_gene_NMB1834_transcript_AAF42169_gene_biotype_protein_coding_transcript_biotype_protein_coding_gene_symbol_ribF_description_riboflavin_kinase_FMN_adenylyltransferase

9. ATP:FMN adenylyltransferase, EC 2.7.7.2
   ATP; Adenosine 5'-triphosphate + FMN; Riboflavin-5-phosphate; Flavin mononucleotide -> Diphosphate; Diphosphoric acid; Pyrophosphate; Pyrophosphoric acid; PPi + FAD; Flavin adenine dinucleotide  (cytosol)
   Genes: AAF42169_pep_chromosome_ASM880v1_Chromosome_1933515_1934435__1_gene_NMB1834_transcript_AAF42169_gene_biotype_protein_coding_transcript_biotype_protein_coding_gene_symbol_ribF_description_riboflavin_kinase_FMN_adenylyltransferase

Subsystem: Riboflavin metabolism